Pyruvate Alanine Serine Interconversions in Shewanella putrefaciens
Subsystem of Shewanella_putrefaciens_CN-32_SEED_model (yw595/SEED), a genome-scale metabolic model of Shewanella putrefaciens. It holds 4 reactions and 3 genes.

1. L-Alanine:NAD+ oxidoreductase (deaminating), EC 1.4.1.1
   H2O + NAD + L-Alanine ⇌ NADH + NH3 + Pyruvate + H+  (cytosol)
   Genes: peg.2111

2. L-Alanine:3-oxopropanoate aminotransferase, EC 2.6.1.18
   L-Alanine + 3-Oxopropanoate ⇌ Pyruvate + beta-Alanine  (cytosol)
   Genes: peg.1118

3. L-Alanine:3-oxopropanoate aminotransferase, EC 2.6.1.18
   L-Alanine + 3-Oxo-2-methylpropanoate ⇌ Pyruvate + L-3-Amino-isobutyrate  (cytosol)
   Genes: peg.1118

4. L-Alanine:glyoxylate aminotransferase, EC 2.6.1.44
   L-Alanine + Glyoxalate ⇌ Pyruvate + Glycine  (cytosol)
   Genes: peg.3787